iJV803_M_album_BG8_GEM (juanvillada/iJV803), a genome-scale metabolic model of an organism or community that the file does not name: subsystems with one or two reactions
The model file names no subsystems; reactions are grouped by the subsystem or pathway that their identifiers have in BiGG, VMH, KEGG or MetaCyc, so a group may be only a fragment of its pathway.

1. UDP-apiose:apigenin 7-O-beta-D-glucoside, EC 2.4.2.25
   UDP-apiose-c + Cosmetin-c ⇌ UDP-c + Apiin-c  (cytosol)
   Genes: Malb_632
2. S-Adenosyl-L-methionine:5,7,4'-trihydroxyflavone, EC 2.1.1.75
   Adenosyl-L-methionine-c + Apigenin-c ⇌ H-e + Adenosyl-homocysteine-c + Acacetin-c  (cytosol)
   Genes: Malb_899
Subsystem: Flavone and flavonol biosynthesis

1. Guanosine aminohydrolase, EC 3.5.4.15
   H-e + H2O-e + Guanosine-c ⇌ NH3-e + Xanthosine-c  (cytosol)
   Genes: Malb_2789 or Malb_999
Subsystem: superpathway of purines degradation in plants

1. glycerol-3-phosphate dehydrogenase (ubiquinone-8), EC 1.1.5.3, 1.1.99.5
   Ubiquinone-8-c + Glycerol-3-phosphate-c → Ubiquinol-8-c + Glycerone-phosphate-c  (cytosol)
   Genes: Malb_725
2. glycerol-3-phosphate dehydrogenase (demethylmenaquinone-8), EC 1.1.5.3, 1.1.99.5
   Glycerol-3-phosphate-c + 2-Demethylmenaquinone-8-c → Glycerone-phosphate-c + 2-Demethylmenaquinol-8-c  (cytosol)
   Genes: Malb_725
Subsystem: glycerol-3-phosphate to cytochrome bo oxidase electron transfer

1. D-Arabinose-5-phosphate ketol-isomerase, EC 5.3.1.13
   D-Arabinose5-phosphate-c ⇌ D-Ribulose5-phosphate-c  (cytosol)
   Genes: Malb_3454
Subsystem: superpathway of (Kdo)2-lipid A biosynthesis

1. Pyrophosphate phosphohydrolase, EC 3.6.1.1
   PPi-e + H2O-e → H-e + 2 Phosphate-e  (cytosol)
   Genes: Malb_393
Subsystem: (aminomethyl)phosphonate degradation

1. heptosyltransferase I (LPS core synthesis), EC 2.4.-.-
   3 H-e + kdo2-lipid-a-c + ADP-L-glycero-D-manno-heptose-c ⇌ ADP-c + heptosyl-kdo2-lipidA-c  (cytosol)
   Genes: Malb_3385 or Malb_3421
2. heptosyltransferase II (LPS core synthesis), EC 2.-.-.-
   ADP-L-glycero-D-manno-heptose-c + heptosyl-kdo2-lipidA-c ⇌ ADP-c + heptosyl-heptosyl-kdo2-lipidA-c  (cytosol)
   Genes: Malb_3269 or Malb_3894
Subsystem: Lipid A-core biosynthesis (E. coli K-12)

1. CTP:ethanolamine-phosphate cytidylyltransferase, EC 2.7.7.14
   CTP-c + Ciliatine-c ⇌ PPi-e + H-e + CMPciliatine-c  (cytosol)
   Genes: Malb_1046
2. rxn02962, EC 4.99.1.-
   H2O2-c + Ciliatine-c ⇌ H-e + Phosphate-e + Aminoethanol-c  (cytosol)
   Genes: Malb_2054
Subsystem: Phosphonate and phosphinate metabolism

1. rxn03872, EC 3.1.2.-, 3.7.1.21
   H2O-e + 6-Oxo-2-hydroxycyclohexane-1-carboxyl-CoA-c ⇌ H-e + 3-Hydroxypimelyl-CoA-c  (cytosol)
   Genes: Malb_201
Subsystem: anaerobic aromatic compound degradation (Thauera aromatica)

1. D-galactarate hydro-lyase, EC 4.2.1.42
   D-Mucic-acid-c → H2O-e + 5-Dehydro-4-deoxy-D-glucarate-c  (cytosol)
   Genes: Malb_3981 or Malb_13
Subsystem: Ascorbate and aldarate metabolism

1. ATP:acetate phosphotransferase, EC 2.7.2.1, 2.7.2.15
   ATP-c + Acetate-e ⇌ ADP-c + Acetylphosphate-c  (cytosol)
   Genes: Malb_4156
2. L-arginine:taurine amidinotransferase, EC 2.1.4.1
   Taurine-e + L-Arginine-c ⇌ Ornithine-c + Taurocyamine-c  (cytosol)
   Genes: Malb_842 or Malb_1557
Subsystem: Taurine and hypotaurine metabolism

1. N-(D-1-carboxyethyl)-beta-alanine:NAD+ oxidoreductase, EC 1.5.1.26
   H2O-e + NAD-c + beta-Alanopine-c ⇌ H-e + NADH-c + Pyruvate-c + beta-Alanine-c  (cytosol)
   Genes: Malb_335
Subsystem: pyruvate fermentation to opines

1. (3S)-Citryl-CoA oxaloacetate-lyase, EC 4.1.3.34
   3S-Citryl-CoA-c ⇌ H-e + Acetyl-CoA-c + Oxaloacetate-c  (cytosol)
   Genes: Malb_2695
2. Succinate:(acceptor) oxidoreductase, EC 1.3.99.1
   Fumarate-c + FADH2-c → H-e + FAD-c + Succinate-c  (cytosol)
   Genes: Malb_3500 or Malb_3602 or (Malb_3976 and Malb_3779)
Subsystem: Carbon fixation pathways in prokaryotes

1. (5-Glutamyl)-peptide:amino-acid 5-glutamyltransferase, EC 2.3.2.2
   L-Glutamate-c + L-3-Cyanoalanine-c ⇌ H2O-e + gamma-Glutamyl-beta-cyanoalanine-c  (cytosol)
   Genes: Malb_2431
2. (Z)-phenylacetaldehyde-oxime hydro-lyase, EC 4.99.1.7
   Z-Phenylacetaldehyde-oxime-c ⇌ H2O-e + Benzyl-cyanide-c  (cytosol)
   Genes: Malb_1506
Subsystem: Cyanoamino acid metabolism

1. Sucrose:sucrose 1F-beta-D-fructosyltransferase, EC 2.4.1.99
   2 Sucrose-c ⇌ D-Glucose-c + 1F-beta-D-Fructosylsucrose-c  (cytosol)
   Genes: Malb_1808
Subsystem: fructan biosynthesis

1. triphosphoribosyl-dephospho-CoA synthase, EC 2.4.2.52, 2.7.8.25
   ATP-c + Dephospho-CoA-c → Adenine-c + 2-5-triphosphoribosyl-3-dephospho-CoA-c  (cytosol)
   Genes: Malb_982
Subsystem: citrate lyase activation

1. FMNH2:NAD+ oxidoreductase, EC 1.5.1.-, 1.5.1.29, 1.5.1.39
   2 H-e + NADH-c + FMN-c → NAD-c + FMNH2-c  (cytosol)
   Genes: Malb_2079
Subsystem: Butirosin and neomycin biosynthesis

1. stearoyl-glycerol-3-phosphate O-acyltransferase, EC 2.3.1.15
   Glycerol-3-phosphate-c + strcoa-c → CoA-c + 1-octadecanoyl-sn-glycerol-3-phosphate-c  (cytosol)
   Genes: Malb_972 and Malb_2874
Subsystem: superpathway of phospholipid biosynthesis I (bacteria)

1. rxn03762, EC 2.5.1.66
   Glyceraldehyde3-phosphate-c + L-Arginine-c ⇌ H-e + Phosphate-e + L-N2-2-Carboxyethylarginine-c  (cytosol)
   Genes: Malb_3255
Subsystem: Clavulanic acid biosynthesis

1. Glutathione: 15-HPETE oxidoreductase, EC 1.11.1.9
   2 GSH-c + 15S-HPETE-c ⇌ H2O-e + Oxidized-glutathione-c + 15S-HETE-c  (cytosol)
   Genes: Malb_2651
2. Glutathione: 5-HPETE oxidoreductase, EC 1.11.1.9
   2 GSH-c + 5S-HPETE-c ⇌ H2O-e + Oxidized-glutathione-c + 5-HETE-c  (cytosol)
   Genes: Malb_2651
Subsystem: Arachidonic acid metabolism

1. rxn07261, EC 2.7.8.1
   2 H-e + CMP-c + Plasmenylethanolamine-c ⇌ CDPethanolamine-c + 1-Alkenyl-2-acylglycerol-c  (cytosol)
   Genes: Malb_569
2. CDPethanolamine:1-alkyl-2-acylglycerol, EC 2.7.8.1
   CDPethanolamine-c + 1-Alkyl-2-acylglycerol-c ⇌ 2 H-e + CMP-c + 1-Alkyl-2-acylglycerophosphoethanolamine-c  (cytosol)
   Genes: Malb_569
Subsystem: Ether lipid metabolism

1. UDP galactose:undecaprenyl-phosphate galactose phosphotransferase, EC 2.7.8.6
   Undecaprenylphosphate-c + UDP-galactose-c ⇌ UMP-c + alpha-D-Galactosyl-diphosphoundecaprenol-c  (cytosol)
   Genes: Malb_3344
Subsystem: succinoglycan biosynthesis

1. S-Adenosyl-L-methionine:16-methoxy-2,3-dihydro-3-hydroxytabersonine, EC 2.1.1.99
   Adenosyl-L-methionine-c + 16-Methoxy-2-3-dihydro-3-hydroxytabersonine-c ⇌ H-e + Adenosyl-homocysteine-c + Deacetoxyvindoline-c  (cytosol)
   Genes: Malb_3503
Subsystem: Indole alkaloid biosynthesis

1. Superoxide:superoxide oxidoreductase, EC 1.15.1.1
   2 H-e + 2 O2-c → O2-e + H2O2-c  (cytosol)
   Genes: Malb_1742 or Malb_3217
Subsystem: superoxide radicals degradation

1. GTP 7,8-8,9-dihydrolase, EC 3.5.4.16
   H2O-e + GTP-c → H-e + Formate-e + 7-8-Dihydroneopterin-3-triphosphate-c  (cytosol)
   Genes: Malb_1582 or Malb_2248
2. 1,4-dihydroxy-2-naphthoate octaprenyltransferase, EC 2.5.1.74
   Farnesylfarnesylgeraniol-c + 1-4-Dihydroxy-2-naphthoate-c → PPi-e + CO2-e + 2-Demethylmenaquinol-8-c  (cytosol)
Subsystem: superpathway of chorismate metabolism

1. rxn03921, EC 1.2.1.-
   H2O-e + NAD-c + 1-Hydroxy-2-naphthaldehyde-c ⇌ 2 H-e + NADH-c + 1-Hydroxy-2-naphthoate-c  (cytosol)
   Genes: Malb_1963
2. 2-carboxybenzaldehyde dehydrogenase, EC 1.2.1.78
   H2O-e + NAD-c + o-Formylbenzoic-acid-c ⇌ 2 H-e + NADH-c + Phthalate-c  (cytosol)
   Genes: Malb_1963
Subsystem: Polycyclic aromatic hydrocarbon degradation

1. UDPglucose 4-epimerase, EC 5.1.3.2
   UDP-glucose-c ⇌ UDP-galactose-c  (cytosol)
   Genes: Malb_675 or Malb_562 or Malb_3289 or Malb_866
2. 2-Dehydro-3-deoxy-D-galactonate-6-phosphate, EC 4.1.2.21, 4.1.2.55
   2-Dehydro-3-deoxy-D-galactonate-6-phosphate-c ⇌ Pyruvate-c + Glyceraldehyde3-phosphate-c  (cytosol)
   Genes: Malb_868
Subsystem: Galactose metabolism

1. (R)-Acetoin racemase, EC 5.1.2.4
   ACTN-c ⇌ Acetoin-c  (cytosol)
   Genes: Malb_1
2. Acetoacetate:CoA ligase (AMP-forming), EC 6.2.1.16
   ATP-c + CoA-c + Acetoacetate-c → PPi-e + H-e + AMP-c + Acetoacetyl-CoA-c  (cytosol)
   Genes: Malb_2920 or Malb_2647 or Malb_304 or Malb_2320 or Malb_2135 or Malb_3149 or Malb_2447 or Malb_1394 or Malb_881
Subsystem: Butanoate metabolism

1. Farnesyl diphosphate:Isopentenyl diphosphate farnesyl transferase, EC 2.5.1.-
   Isopentenyldiphosphate-c + Farnesyldiphosphate-c → PPi-e + H-e + trans-trans-cis-Geranylgeranyl-diphosphate-c  (cytosol)
   Genes: Malb_2283
Subsystem: rubber biosynthesis

1. dimethylallyl-diphosphate:leachianone-G 2''-dimethylallyltransferase, EC 2.5.1.71
   DMAPP-c + Leachianone-G-c ⇌ PPi-e + H-e + Sophoraflavanone-G-c  (cytosol)
   Genes: Malb_2229
Subsystem: sophoraflavanone G biosynthesis

1. Phosphoenolpyruvate:glycerone phosphotransferase, EC 2.7.1.121
   Phosphoenolpyruvate-c + Glycerone-c ⇌ Pyruvate-c + Glycerone-phosphate-c  (cytosol)
   Genes: Malb_472 or Malb_309
Subsystem: glycerol degradation V

1. S-(hydroxymethyl)glutathione:NADP+ oxidoreductase, EC 1.1.1.284
   NADP-c + Hydroxymethylglutathione-c ⇌ H-e + NADPH-c + Formylglutathione-c  (cytosol)
   Genes: Malb_841
Subsystem: formaldehyde oxidation II (glutathione-dependent)

1. (S)-3-hydroxyacyl-CoA:NAD+ oxidoreductase, EC 1.1.1.157, 1.1.1.35
   4 H-e + NAD-c + 3S-3-Hydroxyadipyl-CoA-c ⇌ NADH-c + 3-Oxoadipyl-CoA-c  (cytosol)
   Genes: (Malb_1471 and Malb_1471) or Malb_1471
2. L-Phenylalanine:2-oxoglutarate aminotransferase, EC 2.6.1.1, 2.6.1.5, 2.6.1.57
   2-Oxoglutarate-c + L-Phenylalanine-c ⇌ L-Glutamate-c + Phenylpyruvate-c  (cytosol)
   Genes: Malb_3901 and Malb_4019
Subsystem: Phenylalanine metabolism

1. rxn11040, EC 1.1.1.343, 1.1.1.44
   NAD-c + 6-Phospho-D-gluconate-c ⇌ NADH-c + CO2-e + D-Ribulose5-phosphate-c  (cytosol)
   Genes: Malb_2773 or Malb_371
Subsystem: heterolactic fermentation

1. CTP:N-methylethanolamine-phosphate cytidylyltransferase, EC 2.7.7.57
   CTP-c + N-Methylethanolamine-phosphate-c ⇌ PPi-e + CDP-N-methylethanolamine-c  (cytosol)
   Genes: Malb_4018
Subsystem: superpathway of phospholipid biosynthesis II (plants)

1. ATP synthase (four protons for one ATP), EC 3.6.3.14, 7.1.2.2
   ADP-c [cytosol] + Phosphate-e [cytosol] + 4 H-e [extracellular space] → 3 H-e [cytosol] + ATP-c [cytosol] + H2O-e [cytosol]
   Genes: (Malb_3433 or Malb_2043) and Malb_3380 and (Malb_2761 or Malb_3536) and Malb_3091 and Malb_2931 and (Malb_2088 or Malb_3409)
Subsystem: ATP biosynthesis

1. S-adenosyl-L-methionine:uroporphyrinogen-III C-methyltransferase, EC 2.1.1.107
   Adenosyl-L-methionine-c + UroporphyrinogenIII-c ⇌ H-e + Adenosyl-homocysteine-c + Precorrin-1-c  (cytosol)
   Genes: Malb_2054
2. S-adenosyl-L-methionine:precorrin-1 C-methyltransferase, EC 2.1.1.107
   Adenosyl-L-methionine-c + Precorrin-1-c ⇌ Adenosyl-homocysteine-c + Precorrin-2  (cytosol)
   Genes: Malb_2054
Subsystem: adenosylcobalamin biosynthesis II (aerobic)

1. Cyclohexylamine:oxygen oxidoreductase (deaminating), EC 1.4.3.12
   H2O-e + O2-e + Cyclohexanamine-c ⇌ H2O2-c + NH3-e + Cyclohexanone-c  (cytosol)
   Genes: Malb_3817
Subsystem: Caprolactam degradation

1. NADH dehydrogenase (ubiquinone-8 ), EC 1.6.5.2, 1.6.5.3, 1.6.5.9
   H-e + NADH-c + Ubiquinone-8-c → NAD-c + Ubiquinol-8-c  (cytosol)
   Genes: Malb_270
2. succinate dehydrogenase (irreversible), EC 1.3.5.1, 1.3.99.1
   Ubiquinone-8-c + Succinate-c ⇌ Ubiquinol-8-c + Fumarate-c  (cytosol)
   Genes: Malb_3779 or (Malb_3602 and Malb_3500) or (Malb_3779 and Malb_3976)
Subsystem: aerobic respiration I (cytochrome c)

1. (3S)-3-Hydroxyacyl-CoA:NAD+ oxidoreductase, EC 1.1.1.35
   NAD-c + Hydroxymethylphenylsuccinyl-CoA-c ⇌ H-e + NADH-c + Benzoylsuccinyl-CoA-c  (cytosol)
   Genes: Malb_1471
Subsystem: Toluene degradation

1. GGTT, EC 2.5.1.81
   Isopentenyldiphosphate-c + Geranylgeranyl-diphosphate-c → PPi-e + H-e + pendp-c  (cytosol)
   Genes: Malb_3781
Subsystem: ophiobolin F biosynthesis

1. UDP-N-acetylglucosamine:undecaprenylphosphate N-acetylglucosamine -1-phosphate transferase, EC 2.7.8.33
   UDP-N-acetylglucosamine-c + Undecaprenylphosphate-c ⇌ UMP-c + Undecaprenyl-diphospho-N-acetyl-glucosamine-c  (cytosol)
   Genes: Malb_979
Subsystem: enterobacterial common antigen biosynthesis

1. rxn03871, EC 3.1.2.-
   H2O-e + 2-Oxocyclohexane-1-carbonyl-CoA-c ⇌ 2 H-e + Pimeloyl-CoA-c  (cytosol)
   Genes: Malb_201
2. 4-Carboxymethylbut-3-en-4-olide enol-lactonohydrolase, EC 3.1.1.24
   H2O-e + 3-oxoadipate-enol-lactone-c → H-e + 3-Oxoadipate-c  (cytosol)
   Genes: Malb_146
Subsystem: Benzoate degradation

1. Trichloroethanol:NAD+ oxidoreductase, EC 1.1.1.1
   H-e + NADH-c + Chloral-hydrate-c ⇌ H2O-e + NAD-c + Trichloroethanol-c  (cytosol)
   Genes: Malb_1345 or Malb_1567 or Malb_1011
Subsystem: Metabolism of xenobiotics by cytochrome P450

1. CMP-N-acetylneuraminate:alpha-N-acetylneuraminyl-2,3-beta-D-, EC 2.4.99.8
   CMP-N-acetylneuraminate-c + GM3-c ⇌ H-e + CMP-c + GD3-c  (cytosol)
   Genes: Malb_2199
Subsystem: Glycosphingolipid biosynthesis - ganglio series

1. Retinol:NAD+ oxidoreductase, EC 1.1.1.1, 1.1.1.105
   NAD-c + Retinol-c ⇌ H-e + NADH-c + Retinal-c  (cytosol)
   Genes: Malb_1011 or Malb_1345 or Malb_1567
Subsystem: Retinol metabolism

1. 2-Isopentenyl-diphosphate:ATP delta2-isopentenyltransferase, EC 2.5.1.-, 2.5.1.112
   ATP-c + DMAPP-c → PPi-e + H-e + Isopentenyl-ATP-c  (cytosol)
   Genes: Malb_2032
2. 2-Isopentenyl-diphosphate:ADP delta2-isopentenyltransferase, EC 2.5.1.-, 2.5.1.112
   ADP-c + DMAPP-c ⇌ PPi-e + H-e + Isopentenyl-ADP-c  (cytosol)
   Genes: Malb_2032
Subsystem: Zeatin biosynthesis

1. (3S)-Citramalyl-CoA pyruvate-lyase, EC 4.1.3.24, 4.1.3.25
   L-Citramalyl-CoA-c ⇌ H-e + Acetyl-CoA-c + Pyruvate-c  (cytosol)
   Genes: Malb_3281
Subsystem: C5-Branched dibasic acid metabolism

1. fatty-acid--CoA ligase (octadecanoate), EC 6.2.1.3
   ATP-c + CoA-c + ocdca-c → PPi-e + H-e + AMP-c + strcoa-c  (cytosol)
   Genes: Malb_2135 or Malb_3149 or Malb_2447 or Malb_1394 or Malb_881 or Malb_2920 or Malb_2647 or Malb_304 or Malb_2320
2. fatty-acid--CoA ligase (tetradecanoate), EC 6.2.1.3
   ATP-c + CoA-c + Myristic-acid-c → PPi-e + H-e + AMP-c + Myristoyl-CoA-c  (cytosol)
   Genes: Malb_2920 or Malb_2320 or Malb_304 or Malb_2647 or Malb_2135 or Malb_881 or Malb_2447 or Malb_1394 or Malb_3149
Subsystem: long-chain fatty acid activation

1. rxn04658, EC 1.2.1.-
   H-e + NADPH-c + N2-Acetyl-L-aminoadipyl-delta-phosphate-c → Phosphate-e + NADP-c + N2-Acetyl-L-aminoadipate-semialdehyde-c  (cytosol)
   Genes: Malb_1963
Subsystem: L-lysine biosynthesis V

1. (2E,6E)-farnesyl-diphosphate diphosphate-lyase(alpha-farnesene-forming), EC 4.2.3.46
   Farnesyldiphosphate-c ⇌ PPi-e + H-e + alpha-Farnesene-c  (cytosol)
   Genes: Malb_3000 or Malb_1040 or Malb_3128
Subsystem: Sesquiterpenoid and triterpenoid biosynthesis

1. 2-Oxogluterate dehydrogenase, EC 1.2.1.M9, 1.2.4.2, 1.8.1.4
   CoA-c + NAD-c + 2-Oxoglutarate-c ⇌ NADH-c + CO2-e + Succinyl-CoA-c  (cytosol)
   Genes: Malb_4004 or Malb_4115 or Malb_4058
Subsystem: superpathway of cytosolic glycolysis (plants), pyruvate dehydrogenase and TCA cycle

1. 5-fluorouridine monophosphate:diphosphate, EC 2.4.2.10
   PRPP-c + 5-FU-c ⇌ PPi-e + 5-Fluorouridine-monophosphate-c  (cytosol)
   Genes: Malb_3884
Subsystem: Drug metabolism - other enzymes

1. rxn04454, EC 4.2.99.21
   Isochorismate-c → Pyruvate-c + SALC-c  (cytosol)
   Genes: Malb_2843
Subsystem: Biosynthesis of siderophore group nonribosomal peptides

1. UDPglucose:D-glucose-6-phosphate 1-alpha-D-glucosyltransferase, EC 2.4.1.15
   UDP-glucose-c + D-glucose-6-phosphate-c ⇌ UDP-c + Trehalose-6-phosphate-c  (cytosol)
   Genes: Malb_324
Subsystem: trehalose biosynthesis I

1. 4-Hydroxyphenylpyruvate:oxygen oxidoreductase (decarboxylating), EC 1.2.3.13
   O2-e + 2 p-hydroxyphenylpyruvate-c ⇌ 2 CO2-e + 2 4-Hydroxyphenylacetate-c  (cytosol)
   Genes: Malb_4031
2. 3,4-Dihydroxyphenylethyleneglycol:NAD+ oxidoreductase, EC 1.1.1.1
   NAD-c + 3-4-Dihydroxyphenylethyleneglycol-c ⇌ H-e + NADH-c + 3-4-Dihydroxymandelaldehyde-c  (cytosol)
   Genes: Malb_1345 or Malb_1567 or Malb_1011
Subsystem: Tyrosine metabolism

1. 4-Nitrophenyl phosphate phosphohydrolase, EC 3.1.3.1, 3.1.3.2, 3.1.3.41
   H2O-e + 4-Nitrophenyl-phosphate-c → Phosphate-e + PNP-c  (cytosol)
   Genes: Malb_4044 or Malb_2657 or Malb_2331 or Malb_2477 or Malb_3604 or Malb_856 or Malb_2713
2. 4-Hydroxybenzoate carboxy-lyase, EC 4.1.1.61
   H-e + 4-Hydroxybenzoate-c ⇌ CO2-e + Phenol-c  (cytosol)
   Genes: Malb_665
Subsystem: Aminobenzoate degradation

1. dihydoorotic acid dehydrogenase (quinone8), EC 1.3.3.1, 1.3.5.2
   Ubiquinone-8-c + Dihydroorotate-c → Ubiquinol-8-c + Orotate-c  (cytosol)
   Genes: Malb_4181
Subsystem: superpathway of histidine, purine, and pyrimidine biosynthesis

1. dTDP-4-amino-4,6-dideoxy-D-glucose ammonia-lyase(dTDP-3-oxo-4,6-dideoxy-D-glucose-forming), EC 4.3.1.-
   dTDP-4-amino-4-6-dideoxy-D-glucose-c ⇌ NH3-e + dTDP-3-oxo-4-6-dideoxy-D-glucose-c  (cytosol)
   Genes: Malb_2046
Subsystem: Polyketide sugar unit biosynthesis

1. 3-mercaptopyruvate:cyanide sulfurtransferase, EC 2.8.1.2
   Mercaptopyruvate-c + HCN-c ⇌ H-e + Pyruvate-c + Thiocyanate-c  (cytosol)
   Genes: Malb_712
Subsystem: L-cysteine degradation III

1. glycinamide ribonucleotide transformylase, EC 2.1.2.-
   ATP-c + Formate-e + GAR-c → H-e + ADP-c + Phosphate-e + N-Formyl-GAR-c  (cytosol)
   Genes: Malb_1357
Subsystem: superpathway of purine nucleotides de novo biosynthesis II

1. D-Glucose-6-phosphate:NADP+ 1-oxoreductase, EC 1.1.1.363, 1.1.1.49
   NADP-c + D-glucose-6-phosphate-c ⇌ H-e + NADPH-c + 6-phospho-D-glucono-1-5-lactone-c  (cytosol)
   Genes: Malb_2119 or Malb_1150 or Malb_3195 or Malb_347 or Malb_3258
Subsystem: pentose phosphate pathway (oxidative branch) I

1. S-adenosyl-L-methionine:S-adenosyl-L-methionine, EC 2.5.1.43
   3 Adenosyl-L-methionine-c ⇌ 4 H-e + 3 5-Methylthioadenosine-c + Nicotianamine-c  (cytosol)
   Genes: Malb_928
Subsystem: 2'-deoxymugineic acid phytosiderophore biosynthesis

1. 4-Methyl-2-oxopentanoate:NAD+ oxidoreductase, EC 1.2.1.25
   CoA-c + NAD-c + 4MOP-c → NADH-c + CO2-e + Isovaleryl-CoA-c  (cytosol)
Subsystem: L-leucine degradation I

1. L-Aspartate-4-semialdehyde hydro-lyase (adding pyruvate and, EC 4.2.1.52
   Pyruvate-c + L-Aspartate4-semialdehyde-c → H-e + 2 H2O-e + Dihydrodipicolinate-c  (cytosol)
Subsystem: L-lysine biosynthesis I

1. 6-(2-Amino-2-carboxyethyl)-7,8-dioxo-7,8-dihydroquinoline-2,4-dicarboxylate:oxygen oxidoreductase (cyclizing), EC 1.3.3.11
   3 O2-e + 6-(2-Amino-2-carboxyethyl)-7,8-dioxo-1,2,3,4,7,8-hexahydroquinoline- 2,4-dicarboxylate → H-e + 2 H2O-e + 2 H2O2-c + Pyrroloquinoline-quinone-c  (cytosol)
   Genes: Malb_1156
Subsystem: pyrroloquinoline quinone biosynthesis

1. Hydroxylamine:oxygen oxidoreductase, EC 1.7.3.4, 1.7.3.6
   H2O-e + 4 Cytochrome-c3-c + Hydroxylamine → 5 H-e + Nitrite-c + 4 Cytochrome-c2-c  (cytosol)
   Genes: Malb_1992
Subsystem: ammonia oxidation I (aerobic)

1. NADH dehydrogenase (ubiquinone-8 & 3 protons), EC 1.6.5.3
   4 H-e [cytosol] + NADH-c [cytosol] + Ubiquinone-8-c [cytosol] → NAD-c [cytosol] + 3 H-e [extracellular space] + Ubiquinol-8-c [cytosol]
Subsystem: Oxidative Phosphorylation